Terpenoid backbone biosynthesis - Mesorhizobium sp. 8
KEGG pathway mesr00900
Organism: Mesorhizobium sp. 8 (Prokaryotes > Bacteria > Alphaproteobacteria > Mesorhizobium)
Genes are placed on KEGG's reference pathway by orthology. The organism may not use every step.
Class: Metabolism > Metabolism of terpenoids and polyketides

Terpenoids, also known as isoprenoids, are a large class of natural products consisting of isoprene (C5) units. There are two biosynthetic pathways, the mevalonate pathway and the non-mevalonate pathway or the MEP/DOXP pathway, for the terpenoid building blocks: isopentenyl diphosphate (IPP) and dimethylallyl diphosphate (DMAPP). The action of prenyltransferases then generates higher-order building blocks: geranyl diphosphate (GPP), farsenyl diphosphate (FPP), and geranylgeranyl diphosphate (GGPP), which are the precursors of monoterpenoids (C10), sesquiterpenoids (C15), and diterpenoids (C20), respectively. Condensation of these building blocks gives rise to the precursors of sterols (C30) and carotenoids (C40). The MEP/DOXP pathway is absent in higher animals and fungi, but in green plants the MEP/DOXP and mevalonate pathways co-exist in separate cellular compartments. The MEP/DOXP pathway, operating in the plastids, is responsible for the formation of essential oil monoterpenes and linalyl acetate, some sesquiterpenes, diterpenes, and carotenoids and phytol. The mevalonate pathway, operating in the cytosol, gives rise to triterpenes, sterols, and most sesquiterpenes.

C5 isoprenoid biosynthesis, non-mevalonate pathway (module M00096, partly present):
1) D-Glyceraldehyde 3-phosphate + Pyruvate <=> 1-Deoxy-D-xylulose 5-phosphate. Pyruvate + D-Glyceraldehyde 3-phosphate <=> 1-Deoxy-D-xylulose 5-phosphate + CO2 (R05636, EC 2.2.1.7). Catalysed by 1-deoxy-D-xylulose-5-phosphate synthase: FGU64_22280.
2) 1-Deoxy-D-xylulose 5-phosphate => 2-C-Methyl-D-erythritol 4-phosphate. Reaction R05688. No gene is listed for this step.
3) 2-C-Methyl-D-erythritol 4-phosphate => 4-(Cytidine 5'-diphospho)-2-C-methyl-D-erythritol. 2-C-Methyl-D-erythritol 4-phosphate + CTP <=> 4-(Cytidine 5'-diphospho)-2-C-methyl-D-erythritol + Diphosphate (R05633, EC 2.7.7.60). Catalysed by 2-C-methyl-D-erythritol 4-phosphate cytidylyltransferase / 2-C-methyl-D-erythritol 2,4-cyclodiphosphate synthase: FGU64_03705.
4) 4-(Cytidine 5'-diphospho)-2-C-methyl-D-erythritol => 2-Phospho-4-(cytidine 5'-diphospho)-2-C-methyl-D-erythritol. 4-(Cytidine 5'-diphospho)-2-C-methyl-D-erythritol + ATP <=> 2-Phospho-4-(cytidine 5'-diphospho)-2-C-methyl-D-erythritol + ADP (R05634, EC 2.7.1.148). Catalysed by 4-diphosphocytidyl-2-C-methyl-D-erythritol kinase: FGU64_22090.
5) 2-Phospho-4-(cytidine 5'-diphospho)-2-C-methyl-D-erythritol => 2-C-Methyl-D-erythritol 2,4-cyclodiphosphate. 2-Phospho-4-(cytidine 5'-diphospho)-2-C-methyl-D-erythritol <=> 2-C-Methyl-D-erythritol 2,4-cyclodiphosphate + CMP (R05637, EC 4.6.1.12). Catalysed by 2-C-methyl-D-erythritol 4-phosphate cytidylyltransferase / 2-C-methyl-D-erythritol 2,4-cyclodiphosphate synthase: FGU64_03705.
6) 2-C-Methyl-D-erythritol 2,4-cyclodiphosphate => 1-Hydroxy-2-methyl-2-butenyl 4-diphosphate. 2-C-Methyl-D-erythritol 2,4-cyclodiphosphate + 2 Reduced ferredoxin <=> 1-Hydroxy-2-methyl-2-butenyl 4-diphosphate + H2O + 2 Oxidized ferredoxin (R08689, EC 1.17.7.1). Catalysed by (E)-4-hydroxy-3-methylbut-2-enyl-diphosphate synthase: ispG (FGU64_13000). Alternatively: 1-Hydroxy-2-methyl-2-butenyl 4-diphosphate + H2O + Oxidized flavodoxin <=> 2-C-Methyl-D-erythritol 2,4-cyclodiphosphate + Reduced flavodoxin (R10859, EC 1.17.7.3). Catalysed by (E)-4-hydroxy-3-methylbut-2-enyl-diphosphate synthase: ispG.
7) 1-Hydroxy-2-methyl-2-butenyl 4-diphosphate => Isopentenyl diphosphate. 1-Hydroxy-2-methyl-2-butenyl 4-diphosphate + 2 Reduced ferredoxin + 2 H+ <=> Isopentenyl diphosphate + 2 Oxidized ferredoxin + H2O (R05884, EC 1.17.7.4). Catalysed by 4-hydroxy-3-methylbut-2-en-1-yl diphosphate reductase: ispH (FGU64_22355).
8) Isopentenyl diphosphate <=> Dimethylallyl diphosphate. Reaction R01123. No gene is listed for this step.

C10-C20 isoprenoid biosynthesis, bacteria (module M00364, partly present):
1) Dimethylallyl diphosphate + Isopentenyl diphosphate => Geranyl diphosphate. Dimethylallyl diphosphate + Isopentenyl diphosphate <=> Diphosphate + Geranyl diphosphate (R01658, EC 2.5.1.1). Catalysed by farnesyl diphosphate synthase: FGU64_14215.
2) Geranyl diphosphate + Isopentenyl diphosphate => trans,trans-Farnesyl diphosphate. Geranyl diphosphate + Isopentenyl diphosphate <=> Diphosphate + trans,trans-Farnesyl diphosphate (R02003, EC 2.5.1.10). Catalysed by farnesyl diphosphate synthase: FGU64_14215.
3) trans,trans-Farnesyl diphosphate + Isopentenyl diphosphate => Geranylgeranyl diphosphate. Reaction R02061. No gene is listed for this step.

Further reactions:
  Acetyl-CoA <=> Acetoacetyl-CoA. 2 Acetyl-CoA <=> CoA + Acetoacetyl-CoA (R00238, EC 2.3.1.9). Catalysed by acetyl-CoA C-acetyltransferase: FGU64_13575, FGU64_18125, FGU64_18240, FGU64_20620, FGU64_22775.
  1-Hydroxy-2-methyl-2-butenyl 4-diphosphate => Dimethylallyl diphosphate. Dimethylallyl diphosphate + 2 Oxidized ferredoxin + H2O <=> 1-Hydroxy-2-methyl-2-butenyl 4-diphosphate + 2 Reduced ferredoxin + 2 H+ (R08210, EC 1.17.7.4). Catalysed by 4-hydroxy-3-methylbut-2-en-1-yl diphosphate reductase: ispH.
  trans,trans-Farnesyl diphosphate => di-trans,poly-cis-Undecaprenyl diphosphate. trans,trans-Farnesyl diphosphate + 8 Isopentenyl diphosphate <=> di-trans,poly-cis-Undecaprenyl diphosphate + 8 Diphosphate (R06447, EC 2.5.1.31). Catalysed by undecaprenyl diphosphate synthase: FGU64_03900.
  trans,trans-Farnesyl diphosphate => all-trans-Octaprenyl diphosphate. trans,trans-Farnesyl diphosphate + 5 Isopentenyl diphosphate <=> all-trans-Octaprenyl diphosphate + 5 Diphosphate (R09248, EC 2.5.1.90). Catalysed by octaprenyl-diphosphate synthase: FGU64_22120.

Compounds on the reference map, across all species:
Pyruvate; Acetyl-CoA; D-Glyceraldehyde 3-phosphate; Isopentenyl diphosphate; Dimethylallyl diphosphate; Acetoacetyl-CoA; Geranyl diphosphate; Geranylgeranyl diphosphate; (S)-3-Hydroxy-3-methylglutaryl-CoA; (R)-Mevalonate; trans,trans-Farnesyl diphosphate; (R)-5-Phosphomevalonate; (2E,6E)-Farnesol; (R)-5-Diphosphomevalonate; all-trans-Hexaprenyl diphosphate; cis-1,4-Polyisoprene; 2-trans,6-trans-Farnesal; all-trans-Nonaprenyl diphosphate; all-trans-Octaprenyl diphosphate; all-trans-Heptaprenyl diphosphate; Protein C-terminal S-farnesyl-L-cysteine; di-trans,poly-cis-Undecaprenyl diphosphate; Protein C-terminal S-farnesyl-L-cysteine methyl ester; Phytyl diphosphate; ditrans,polycis-Polyprenyl diphosphate; Polyprenol; 2-C-Methyl-D-erythritol 4-phosphate; 4-(Cytidine 5'-diphospho)-2-C-methyl-D-erythritol; 2-Phospho-4-(cytidine 5'-diphospho)-2-C-methyl-D-erythritol; 1-Deoxy-D-xylulose 5-phosphate; 2-C-Methyl-D-erythritol 2,4-cyclodiphosphate; 1-Hydroxy-2-methyl-2-butenyl 4-diphosphate; Isoprene; 2-cis,6-trans-Farnesyl diphosphate; all-trans-Decaprenyl diphosphate; trans,octacis-Decaprenyl diphosphate; Farnesylcysteine; 2-cis,6-cis-Farnesyl diphosphate; tritrans,heptacis-Undecaprenyl diphosphate; trans,polycis-Polyprenyl diphosphate; S-Farnesyl protein; trans,trans-Farnesyl phosphate; Isopentenyl phosphate; (R)-Mevalonate 3-phosphate; (R)-Mevalonate 3,5-bisphosphate; trans-Anhydromevalonate 5-phosphate

Related pathways:
  Glycolysis / Gluconeogenesis; Ubiquinone and other terpenoid-quinone biosynthesis; Cysteine and methionine metabolism; Carotenoid biosynthesis
